Cardiolipin Biosynthesis CL(22:5(7Z,10Z,13Z,16Z,19Z)/18:4(6Z,9Z,12Z,15Z)/18:1(9Z)/22:5(7Z,10Z,13Z,16Z,19Z)) (SMP0244894)

Organism: Homo sapiens
Category: Metabolite Pathway / Metabolic

Summary:
Cardiolipin (CL) is an important component of the inner mitochondrial membrane where it constitutes about 20% of the total lipid composition. It is essential for the optimal function of numerous enzymes that are involved in mitochondrial energy metabolism (Wikipedia). Cardiolipin biosynthesis occurs mainly in the mitochondria, but there also exists an alternative synthesis route for CDP-diacylglycerol that takes place in the endoplasmic reticulum. This second route may supplement this pathway. All membrane-localized enzymes are coloured dark green in the image. First, dihydroxyacetone phosphate (or glycerone phosphate) from glycolysis is used by the cytosolic enzyme glycerol-3-phosphate dehydrogenase [NAD(+)] to synthesize sn-glycerol 3-phosphate. Second, the mitochondrial outer membrane enzyme glycerol-3-phosphate acyltransferase esterifies an acyl-group to the sn-1 position of sn-glycerol 3-phosphate to form 1-acyl-sn-glycerol 3-phosphate (lysophosphatidic acid or LPA). Third, the enzyme 1-acyl-sn-glycerol-3-phosphate acyltransferase converts LPA into phosphatidic acid (PA or 1,2-diacyl-sn-glycerol 3-phosphate) by esterifying an acyl-group to the sn-2 position of the glycerol backbone. PA is then transferred to the inner mitochondrial membrane to continue cardiolipin synthesis. Fourth, magnesium-dependent phosphatidate cytidylyltransferase catalyzes the conversion of PA into CDP-diacylglycerol. Fifth, CDP-diacylglycerol--glycerol-3-phosphate 3-phosphatidyltransferase synthesizes phosphatidylglycerophosphate (PGP). Sixth, phosphatidylglycerophosphatase and protein-tyrosine phosphatase dephosphorylates PGP to form phosphatidylglycerol (PG). Last, cardiolipin synthase catalyzes the synthesis of cardiolipin by transferring a phosphatidyl group from a second CDP-diacylglycerol to PG. It requires a divalent metal cation cofactor.

Reactions among these elements:
1. Dihydroxyacetone phosphate + NADH => Glycerol 3-phosphate + NAD; enzyme: Glycerol-3-phosphate dehydrogenase [NAD(+)], cytoplasmic (GPD1)
2. Clupanodonoyl-CoA + Glycerol 3-phosphate => Coenzyme A + LysoPA(22:5(7Z,10Z,13Z,16Z,19Z)/0:0); enzyme: Glycerol-3-phosphate acyltransferase (GPAM)

Proteins:
Glycerol-3-phosphate dehydrogenase [NAD(+)], cytoplasmic (GPD1, P21695); 1-Acyl-sn-glycerol-3-phosphate acyltransferase epsilon (AGPAT5, Q9NUQ2); Phosphatidate cytidylyltransferase 2 (CDS2, O95674); CDP-diacylglycerol--glycerol-3-phosphate 3-phosphatidyltransferase, mitochondrial (PGS1, Q32NB8); Phosphatidylglycerophosphatase and protein-tyrosine phosphatase 1 (PTPMT1, Q8WUK0); Cardiolipin synthase (CRLS1, Q9UJA2); Glycerol-3-phosphate acyltransferase

Genes in the diagram:
GPAM

Metabolites:
CDP-DG(18:1(9Z)/22:5(7Z,10Z,13Z,16Z,19Z)); Clupanodonoyl-CoA; Coenzyme A; Cytidine monophosphate; Cytidine triphosphate; Dihydroxyacetone phosphate; Glycerol 3-phosphate; Hydrogen Ion; LysoPA(22:5(7Z,10Z,13Z,16Z,19Z)/0:0); NAD; NADH; PA(22:5(7Z,10Z,13Z,16Z,19Z)/18:4(6Z,9Z,12Z,15Z)); PG(16:0/16:0); Phosphate; Pyrophosphate; Stearidonoyl-CoA; Water

References:
PMID 16678169, PMID 21173190, PMID 22409430, PMID 18238778, PMID 24549054, PMID 7772607, PMID 14702039, PMID 17974005